D-phenylglycine degradation in an organism or community that the file does not name
Subsystem of ecoli_k12_genome (kshitijtandon/fisabio-gapseq-workshop), a genome-scale metabolic model of an organism or community that the file does not name. It holds 7 reactions and 9 genes.

reaction | equation | compartment | EC | gene rule | PMID
4-hydroxybenzaldehyde:NAD+ oxidoreductase | H2O + NAD + p-Hydroxybenzaldehyde <-> 2 H+ + NADH + 4-Hydroxybenzoate | cytosol | 1.2.1.64 | NP_414846.1 or NP_415816.1 or NP_415903.4 or NP_415933.1 or NP_415961.1 or NP_416042.2 or NP_417147.1 or NP_418045.4 | -
Benzaldehyde:NAD+ oxidoreductase | H2O + NAD + Benzaldehyde <-> 2 H+ + NADH + Benzoate | cytosol | 1.2.1.29 | NP_414846.1 or NP_415816.1 or NP_415903.4 or NP_415933.1 or NP_415961.1 or NP_416042.2 or NP_417147.1 or NP_418045.4 | -
D-4-Hydroxyphenylglycine:2-oxoglutarate aminotransferase | 2-Oxoglutarate + D-4-Hydroxyphenylglycine <-> L-Glutamate + 4-Hydroxybenzoylformate | cytosol | 2.6.1.72 | NP_414696.1 | -
p-Methylbenzaldehyde:NADP+ oxidoreductase | H2O + NADP + p-Tolualdehyde <-> 2 H+ + NADPH + Toluate | cytosol | 1.2.1.28 | NP_414846.1 or NP_415816.1 or NP_415933.1 or NP_415961.1 or NP_416042.2 or NP_417147.1 or NP_418045.4 | -
rxn03934 | H2O + NADP + o-Tolualdehyde <-> 2 H+ + NADPH + o-Toluate | cytosol | 1.2.1.28 | NP_414846.1 or NP_415816.1 or NP_415933.1 or NP_415961.1 or NP_416042.2 or NP_417147.1 or NP_418045.4 | -
rxn03935 | H2O + NADP + m-Tolualdehyde <-> 2 H+ + NADPH + m-toluate | cytosol | 1.2.1.28 | NP_414846.1 or NP_415816.1 or NP_415933.1 or NP_415961.1 or NP_416042.2 or NP_417147.1 or NP_418045.4 | -
3-hydroxybenzaldehyde:NAD+ oxidoreductase | H2O + NAD + 3-Hydroxybenzaldehyde <-> 2 H+ + NADH + 3-Hydroxybenzoate | cytosol | 1.2.1.64 | NP_414846.1 or NP_415816.1 or NP_415903.4 or NP_415933.1 or NP_415961.1 or NP_416042.2 or NP_417147.1 or NP_418045.4 | -

Genes: NP_414846.1, NP_415816.1, NP_415903.4, NP_415933.1, NP_415961.1, NP_416042.2, NP_417147.1, NP_418045.4, NP_414696.1